AGORA2 Bacteroides dorei ERR2230082: Biotin metabolism
Organism: Bacteroides dorei ERR2230082
5 reactions and 8 genes.

1. 8-amino-7-oxononanoate synthase (AOXSr), EC 2.3.1.47
   L-alanine + H+ + Pimeloyl-CoA <-> 8-Amino-7-oxononanoate + CO2 + CoA  (cytosol)
   Genes: ERR2230082.contigs.RAST.CDS.1984
   MetaNetX MNXR733

2. adenosylmethionine-8-amino-7-oxononanoate transaminase (AMAOTr), EC 2.6.1.62
   8-Amino-7-oxononanoate + S-Adenosyl-L-methionine <-> S-Adenosyl-4-methylthio-2-oxobutanoate + 7,8-Diaminononanoate  (cytosol)
   Genes: ERR2230082.contigs.RAST.CDS.1983
   MetaNetX MNXR700

3. dethiobiotin synthase (DBTS), EC 6.3.3.3
   ATP + CO2 + 7,8-Diaminononanoate -> ADP + Dethiobiotin + 3 H+ + phosphate  (cytosol)
   Genes: ERR2230082.contigs.RAST.CDS.1987
   MetaNetX MNXR1455

4. Biotin synthase (BTS4), EC 2.8.1.6
   S-Adenosyl-L-methionine + Dethiobiotin + Sulfur -> Biotin + 5-Deoxyadenosine + H+ + L-methionine  (cytosol)
   Genes: ERR2230082.contigs.RAST.CDS.1982
   MetaNetX MNXR81823

5. biotin-carboxyl-carrier-protein:carbon-dioxide ligase (ADP-forming) (BTNCLi)
   Holocarboxylase (biotin covalent bound to Lys residue of apoC) + ATP + Bicarbonate -> ADP + Carboxybiotin-carboxyl-carrier protein + H+ + phosphate  (cytosol)
   Genes: (ERR2230082.contigs.RAST.CDS.5 or ERR2230082.contigs.RAST.CDS.2281 or ERR2230082.contigs.RAST.CDS.666) and unknown genes and ERR2230082.contigs.RAST.CDS.6

Genes: ERR2230082.contigs.RAST.CDS.1983, ERR2230082.contigs.RAST.CDS.1984, ERR2230082.contigs.RAST.CDS.5, ERR2230082.contigs.RAST.CDS.2281, ERR2230082.contigs.RAST.CDS.666, ERR2230082.contigs.RAST.CDS.6, ERR2230082.contigs.RAST.CDS.1982, ERR2230082.contigs.RAST.CDS.1987